One subsystem of CP026386 (sDiegoMart/coralme), a genome-scale metabolic model of an organism or community that the file does not name: 15 reactions and 15 genes.
The model file names no subsystems; reactions are grouped by the subsystem or pathway that their identifiers have in BiGG, VMH, KEGG or MetaCyc, so a group may be only a fragment of its pathway.

reaction | equation | compartment | EC | gene rule | PMID
Aspartate kinase | ATP + L-Aspartate <-> ADP + 4-Phospho-L-aspartate | cytosol | 2.7.2.4 | G_PA14_52580 | -
Aspartate-semialdehyde dehydrogenase | Phosphate + NADP+ + L-Aspartate 4-semialdehyde <-> H+ + NADPH + 4-Phospho-L-aspartate | cytosol | 1.2.1.11 | G_PA14_23800 | -
Homoserine kinase | ATP + L-Homoserine -> ADP + H+ + O-Phospho-L-homoserine | cytosol | 2.7.1.39, 3.1.3.3 | G_PA14_72510 | -
Threonine synthase | H2O + O-Phospho-L-homoserine -> Phosphate + L-Threonine | cytosol | 4.2.3.1 | G_PA14_16090 | -
Succinyl-diaminopimelate desuccinylase | H2O + N-Succinyl-LL-2,6-diaminoheptanedioate -> Succinate + LL-2,6-Diaminoheptanedioate | cytosol | 3.5.1.18 | G_PA14_49380 | -
Diaminopimelate epimerase | LL-2,6-Diaminoheptanedioate <-> Meso-2,6-Diaminoheptanedioate | cytosol | 5.1.1.7 | G_PA14_69690 | -
Diaminopimelate decarboxylase | H+ + Meso-2,6-Diaminoheptanedioate -> CO2 + L-Lysine | cytosol | 4.1.1.20 | G_PA14_69670 | -
Lysine decarboxylase | H+ + L-Lysine -> CO2 + 1,5-Diaminopentane | cytosol | 4.1.1.18, 4.1.1.19 | G_PA14_41020 | -
Succinyldiaminopimelate transaminase | 2-Oxoglutarate + N-Succinyl-LL-2,6-diaminoheptanedioate <-> L-Glutamate + N-Succinyl-2-L-amino-6-oxoheptanedioate | cytosol | 2.6.1.17, 2.6.1.11 | G_PA14_17030 or G_PA14_06920 | -
L-2-amino-3-oxobutanoate decarboxylation (spontaneous) | H+ + L-2-Amino-3-oxobutanoate -> CO2 + Aminoacetone | cytosol | 1.1.1.381 | G_PA_s0001 | -
Aminopropanol dehydrogenase reversible | H+ + NADH + Aminoacetone <-> NAD+ + 1-Aminopropan-2-ol | cytosol | 1.1.1.75, 2.3.1.37 | - | -
Homoserine dehydrogenase (NADPH) | NADP+ + L-Homoserine <-> H+ + NADPH + L-Aspartate 4-semialdehyde | cytosol | 1.1.1.3 | G_PA14_16070 | -
Dihydrodipicolinate synthase | Pyruvate + L-Aspartate 4-semialdehyde -> 2 H2O + H+ + 2,3-Dihydrodipicolinate | cytosol | 2.5.1.72, 4.3.3.7 | G_PA14_51270 | -
Dihydrodipicolinate reductase (NADPH) | H+ + NADPH + 2,3-Dihydrodipicolinate -> NADP+ + 2,3,4,5-Tetrahydrodipicolinate | cytosol | 1.3.1.26, 1.17.1.8 | G_PA14_62940 | -
Tetrahydrodipicolinate succinylase | H2O + Succinyl-CoA + 2,3,4,5-Tetrahydrodipicolinate -> CoA + N-Succinyl-2-L-amino-6-oxoheptanedioate | cytosol | 2.3.1.117 | G_PA14_16950 | -

Genes: G_PA14_52580, G_PA14_69670, G_PA14_69690, G_PA14_62940, G_PA14_51270, G_PA14_72510, G_PA14_41020, G_PA14_49380, G_PA14_17030, G_PA14_06920, G_PA14_16950, G_PA14_16090, G_PA14_23800, G_PA_s0001, G_PA14_16070

Subsystem: Threonine and Lysine Metabolism